One subsystem of Path2Models BMID000000141217, a genome-scale metabolic model of Comamonas testosteroni (strain CNB-2): 17 reactions and 17 genes.
The model assigns no subsystems; reactions are grouped by the KEGG pathway of their KEGG reaction, so a group may be only a fragment of its pathway. Arrows are two-way because the pipeline did not curate directions.

- D-fructofuranose 1,6-bisphosphate(4-) <=> D-glyceraldehyde 3-phosphate + glycerone phosphate in the intracellular. D-fructose-1,6-bisphosphate D-glyceraldehyde-3-phosphate-lyase (glycerone-phosphate-forming) (EC 4.1.2.13), encoded by CtCNB1_4620. KEGG R01068, R01070.
- pyruvate + D-glyceraldehyde 3-phosphate <=> 2-dehydro-3-deoxy-6-phosphonato-D-gluconate(3-) in the intracellular. 2-dehydro-3-deoxy-D-gluconate-6-phosphate D-glyceraldehyde-3-phosphate-lyase (EC 4.1.2.-, 4.1.2.14), encoded by CtCNB1_3429. KEGG R05605.
- H2O + 2-dehydro-3-deoxy-6-phosphonato-D-gluconate(3-) <=> 6-phosphonatooxy-D-gluconate in the intracellular. 6-Phospho-D-gluconate hydro-lyase(2-dehydro-3-deoxy-6-phospho-D-gluconate-forming) (EC 4.2.1.12), encoded by CtCNB1_3428. KEGG R02036.
- H(+) + 6-phosphonatooxy-D-gluconate + ADP <=> ATP + D-gluconate in the intracellular. ATP:D-Gluconate 6-phosphotransferase (EC 2.7.1.12), encoded by CtCNB1_3424. KEGG R01737.
- H(+) + D-gluconate + FAD <=> H(+) + FADH2 + 2-dehydro-D-gluconate in the intracellular. D-Gluconate:(acceptor) 2-oxidoreductase (EC 1.1.99.3), encoded by CtCNB1_2719 or CtCNB1_2720 or CtCNB1_1419. KEGG R01741.
- H(+) + 2-dehydro-D-gluconate + NADPH <=> D-gluconate + NADP(+) in the intracellular. D-gluconate:NADP+ 2-oxidoreductase (EC 1.1.1.215), encoded by CtCNB1_1419 or CtCNB1_2719 or CtCNB1_2720. KEGG R01739.
- sedoheptulose 7-phosphate(2-) + D-glyceraldehyde 3-phosphate <=> D-xylulose 5-phosphate(2-) + D-ribose 5-phosphate in the intracellular. Sedoheptulose-7-phosphate:D-glyceraldehyde-3-phosphate glycolaldehyde transferase (EC 2.2.1.1), encoded by CtCNB1_4632. KEGG R01641.
- H(+) + AMP + 5-phosphoribosyl diphosphate <=> ATP + D-ribose 5-phosphate in the intracellular. ATP:D-ribose-5-phosphate diphosphotransferase (EC 2.7.6.1), encoded by CtCNB1_0814. KEGG R01049.
- D-ribulose 5-phosphate(2-) <=> D-ribose 5-phosphate in the intracellular. D-ribose-5-phosphate aldose-ketose-isomerase (EC 5.3.1.20, 5.3.1.6), encoded by CtCNB1_2240. KEGG R01056.
- D-xylulose 5-phosphate(2-) <=> D-ribulose 5-phosphate(2-) in the intracellular. D-Ribulose-5-phosphate 3-epimerase (EC 5.1.3.1), encoded by CtCNB1_4472. KEGG R01529.
- D-xylulose 5-phosphate(2-) + D-erythrose 4-phosphate(2-) <=> D-glyceraldehyde 3-phosphate + beta-D-fructofuranose 6-phosphate(2-) in the intracellular. D-Fructose 6-phosphate:D-glyceraldehyde-3-phosphate glycolaldehyde transferase (EC 2.2.1.1), encoded by CtCNB1_4632. KEGG R01067, R01830.
- D-erythrose 4-phosphate(2-) + beta-D-fructofuranose 6-phosphate(2-) <=> sedoheptulose 7-phosphate(2-) + D-glyceraldehyde 3-phosphate in the intracellular. sedoheptulose-7-phosphate:D-glyceraldehyde-3-phosphate glyceronetransferase (EC 2.2.1.2), encoded by CtCNB1_0679. KEGG R01827, R08575.
- H(+) + D-fructofuranose 1,6-bisphosphate(4-) + ADP <=> ATP + beta-D-fructofuranose 6-phosphate(2-) in the intracellular. ATP:D-fructose-6-phosphate 1-phosphotransferase (EC 2.7.1.11), encoded by CtCNB1_0988 or CtCNB1_2987. KEGG R00756, R04779.
- H2O + D-fructofuranose 1,6-bisphosphate(4-) <=> beta-D-fructofuranose 6-phosphate(2-) + phosphate in the intracellular. D-Fructose-1,6-bisphosphate 1-phosphohydrolase (EC 3.1.3.11), encoded by CtCNB1_2987 or CtCNB1_0988. KEGG R00762, R04780.
- beta-D-fructofuranose 6-phosphate(2-) <=> alpha-D-glucose 6-phosphate(2-) in the intracellular. alpha-D-Glucose 6-phosphate ketol-isomerase (EC 5.3.1.9), encoded by CtCNB1_0678 or CtCNB1_2756. KEGG R02740.
- alpha-D-glucose 6-phosphate(2-) <=> beta-D-glucose 6-phosphate(2-) in the intracellular. alpha-D-Glucose 6-phosphate ketol-isomerase (EC 5.1.3.15, 5.3.1.9), encoded by CtCNB1_0678 or CtCNB1_2756 or CtCNB1_0721. KEGG R02739.
- H(+) + AMP + D-fructofuranose 1,6-bisphosphate(4-) <=> ADP + beta-D-fructofuranose 6-phosphate(2-) in the intracellular. ADP:D-fructose-6-phosphate 1-phosphotransferase (EC 2.7.1.146), encoded by CtCNB1_0988 or CtCNB1_2987. KEGG R05805, R09084.

Subsystem: Pentose phosphate pathway